AGORA 1.03 Ureibacillus thermosphaericus str. Thermo-BF: Glyoxylate and dicarboxylate metabolism
Organism: Ureibacillus thermosphaericus str. Thermo-BF
8 reactions and 10 genes.

1. Glycoaldehyde:CO2 ligase
   CO2 + glycolaldehyde -> H+ + 3-hydroxypyruvate  (cytosol)
   Genes: g.24961.CDS.1190

2. glu-L[c]:ferredoxin oxidoreductase (transaminating)
   Oxidized ferredoxin + 2 L-glutamate(1-) <-> 2-Oxoglutarate + Reduced ferredoxin + L-glutamine  (cytosol)
   Genes: 1160707.3.peg.2587

3. Glyoxylate synthase, reversible
   CoA + H+ + (S)-malate(2-) <-> Acetyl-CoA + glyoxylate + H2O  (cytosol)
   Genes: 1160707.3.peg.2507

4. Glyoxylate Oxidase
   glyoxylate + H2O + NAD+ -> 2 H+ + NADH + oxalate(2-)  (cytosol)
   Genes: g.24961.CDS.2387 or g.24961.CDS.1290 or g.24961.CDS.1639 or g.24961.CDS.1786

5. Phosphoglycolate Phosphatase, EC 3.1.3.18
   2-phosphonatoglycolate(3-) + H2O -> glycolate + phosphate  (cytosol)
   Genes: g.24961.CDS.1628

6. (R,R)-tartrate carboxy-lyase (D-glycerate-forming)
   H+ + L-tartrate <-> CO2 + D-glycerate  (cytosol)
   Genes: g.24961.CDS.1109

7. tartronate semialdehyde reductase, EC 1.1.1, 1.1.1.60
   2-Hydroxy-3-oxopropanoate + H+ + NADH <-> D-glycerate + NAD+  (cytosol)
   Genes: g.24961.CDS.1294 or g.24961.CDS.1294

8. tartronate semialdehyde reductase, NADP
   2-Hydroxy-3-oxopropanoate + H+ + NADPH -> D-glycerate + NADP+  (cytosol)
   Genes: g.24961.CDS.1294 or g.24961.CDS.1294